# De Novo Triacylglycerol Biosynthesis TG(18:3(6Z,9Z,12Z)/24:1(15Z)/20:4(5Z,8Z,11Z,14Z)) (PW139445)

Organism: Mus musculus
Category: Metabolic
Propagated by homology from PW025454

## Summary
A triglyceride (TG, triacylglycerol, TAG, or triacylglyceride) is an ester derived from glycerol and three fatty acids. Triglycerides are the main constituents of body fat in humans and other animals, as well as vegetable fat. They are also present in the blood to enable the bidirectional transference of adipose fat and blood glucose from the liver, and are a major component of human skin oils. (Wikipedia) De novo biosynthesis of triglycerides is also known as the phosphatidic acid pathway, and it is mainly associated with the liver and adipose tissue. All membrane-localized enzymes are coloured dark green in the image. First, dihydroxyacetone phosphate (or glycerone phosphate) from glycolysis is used by the cytosolic enzyme glycerol-3-phosphate dehydrogenase [NAD(+)] to synthesize sn-glycerol 3-phosphate. Second, the mitochondrial outer membrane enzyme glycerol-3-phosphate acyltransferase esterifies an acyl-group to the sn-1 position of sn-glycerol 3-phosphate to form 1-acyl-sn-glycerol 3-phosphate (lysophosphatidic acid or LPA). The next three steps are localized to the endoplasmic reticulum membrane. The enzyme 1-acyl-sn-glycerol-3-phosphate acyltransferase converts LPA into phosphatidic acid (1,2-diacyl-sn-glycerol 3-phosphate) by esterifying an acyl-group to the sn-2 position of the glycerol backbone. Next, magnesium-dependent phosphatidate phosphatase catalyzes the conversion of phosphatidic acid into diacylglycerol. Last, the enzyme diacylglycerol O-acyltransferase synthesizes triacylglycerol from diacylglycerol and a fatty acyl-CoA.

## Reactions among these elements
1. Dihydroxyacetone phosphate + NADH => Glycerol 3-phosphate + NAD; enzyme: Glycerol-3-phosphate dehydrogenase [NAD(+)], cytoplasmic (Gpd1)
2. γ-Linolenoyl-CoA + Glycerol 3-phosphate => Coenzyme A + LysoPA(18:3(6Z,9Z,12Z)/0:0); enzyme: Glycerol-3-phosphate acyltransferase (Gpam)
3. LysoPA(18:3(6Z,9Z,12Z)/0:0) + Nervonoyl-CoA => Coenzyme A + PA(18:3(6Z,9Z,12Z)/24:1(15Z)); enzyme: 1-Acyl-sn-glycerol-3-phosphate acyltransferase (Agpat2)
4. PA(18:3(6Z,9Z,12Z)/24:1(15Z)) + Water => DG(18:3(6Z,9Z,12Z)/24:1(15Z)/0:0) + Phosphate; enzyme: Phosphatidate phosphatase (Lpin1)
5. DG(18:3(6Z,9Z,12Z)/24:1(15Z)/0:0) + Arachidonyl-CoA => TG(18:3(6Z,9Z,12Z)/24:1(15Z)/20:4(5Z,8Z,11Z,14Z)) + Coenzyme A; enzyme: Diacylglycerol O-acyltransferase

## Proteins
Glycerol-3-phosphate dehydrogenase [NAD(+)], cytoplasmic (Gpd1, P13707); Glycerol-3-phosphate dehydrogenase [NAD(+)], cytoplasmic (Gpd1, Q5DTS5); Glycerol-3-phosphate acyltransferase; 1-acyl-sn-glycerol-3-phosphate acyltransferase

## Genes in the diagram
Gpam, Agpat1, Lpin1, Dgat1

## Metabolites
Arachidonyl-CoA; Coenzyme A; DG(18:3(6Z,9Z,12Z)/24:1(15Z)/0:0); Dihydroxyacetone phosphate; Glycerol 3-phosphate; Hydrogen Ion; LysoPA(18:3(6Z,9Z,12Z)/0:0); NAD; NADH; Nervonoyl-CoA; PA(18:3(6Z,9Z,12Z)/24:1(15Z)); Phosphate; TG(18:3(6Z,9Z,12Z)/24:1(15Z)/20:4(5Z,8Z,11Z,14Z)); Water; γ-Linolenoyl-CoA